SRR9205593.asm1 (Gibbons-Lab/2021_microbiome_course_data), a genome-scale metabolic model of an organism or community that the file does not name: subsystems with one or two reactions
The model file names no subsystems; reactions are grouped by the subsystem or pathway that their identifiers have in BiGG, VMH, KEGG or MetaCyc, so a group may be only a fragment of its pathway.

1 2 Propanediol Catabolism
- (R)-Propane-1,2-diol => H2O + Propanal in the cytosol. R Propane 1 2 diol dehydratase, no gene assigned.

Alternate Carbon
- H+ + L-Lactaldehyde + Nicotinamide adenine dinucleotide phosphate - reduced <=> 1,3-Propanediol + Nicotinamide adenine dinucleotide phosphate in the cytosol. 1,3-propanediol dehydrogenase, encoded by k141_32_40.

Pantothenate and CoA biosynthesis
- 2-Dehydropantoate <=> 3-Methyl-2-oxobutanoate + Formaldehyde in the cytosol. 2-dehydropantoate formaldehyde-lyase (3-methyl-2-oxobutanoate-forming) (EC 2.1.2.11, 4.1.2.12), encoded by k141_97_10.
- Beta-Alanine + ATP + (R)-Pantoate => AMP + H+ + (R)-Pantothenate + Diphosphate in the cytosol. Pantoate---beta-alanine ligase (EC 6.3.2.1), encoded by k141_114_4.

Ubiquinone and other terpenoid-quinone biosynthesis
- 2-Oxoglutarate + H+ + Isochorismate <=> 2-Succinyl-6-hydroxy-2,4-cyclohexadiene-1-carboxylate + CO2 + Pyruvate in the cytosol. 2 succinyl 6 hydroxy 2 4 cyclohexadiene 1 carboxylate synthase (EC 2.2.1.9, 2.5.1.64, 4.1.1.71, 4.1.3.-, 4.2.99.20), encoded by k141_76_24.
- All-trans-Heptaprenyl diphosphate + Isopentenyl diphosphate => All-trans-Octaprenyl diphosphate + Diphosphate in the cytosol. R05611, encoded by k141_67_266.

Benzoate degradation
- Coenzyme A + 3-Oxoadipyl-CoA => Acetyl-CoA + Succinyl-CoA in the cytosol. 3-oxoadipyl-CoA thiolase (EC 2.3.1.16, 2.3.1.174), no gene assigned.
- 4-Carboxymuconolactone + H+ => 5-Oxo-4,5-dihydrofuran-2-acetate + CO2 in the cytosol. 4 carboxymuconolactone decarboxylase (EC 4.1.1.44), encoded by k141_72_89.

Pentose and glucuronate interconversions
- Alpha-L-Arabinan (3 subunits) + 2 H2O => 3 L-Arabinose in the extracellular space. Alpha-N-arabinofuranosidase, encoded by k141_56_13.
- L-Arabinose + H+ + Nicotinamide adenine dinucleotide phosphate - reduced => L Arabinitol + Nicotinamide adenine dinucleotide phosphate in the cytosol. Arabinose reductase (EC 1.1.1.2, 1.1.1.21), encoded by k141_20_11 or k141_37_41.

Alternate Carbon, Butanediol Metabolism
- R Acetoin + Coenzyme A + Nicotinamide adenine dinucleotide => Acetaldehyde + Acetyl-CoA + H+ + Nicotinamide adenine dinucleotide - reduced in the cytosol. Acetoin dehydrogenase, encoded by k141_24_36 and k141_67_190.

aminophosphonate metabolism
- 2-Aminoethylphosphonate + Pyruvate => Phosphonoacetaldehyde + L-Alanine + H+ in the cytosol. 2 aminoethylphosphonate pyruvate transaminase (EC 2.6.1.37), encoded by k141_68_58.
- Phosphonoacetaldehyde + H2O => Acetaldehyde + Phosphate in the cytosol. Phosphonoacetaldehyde hydrolase (EC 3.11.1.1), encoded by k141_31_3 or k141_68_58 or k141_68_59.

Phosphonate and phosphinate metabolism
- 2-Aminoethylphosphonate + Pyruvate <=> L-Alanine + Phosphonoacetaldehyde + H+ in the cytosol. 2 aminoethylphosphonate pyruvate transaminase, encoded by k141_68_58.
- H2O + Phosphonoacetaldehyde => Acetaldehyde + Phosphate in the cytosol. Phosphonoacetaldehyde hydrolase, encoded by k141_68_59.

Coenzymes and prosthetic groups
- 5-amino-1-(5-phospho-D-ribosyl)imidazole + H2O => 4-Amino-5-hydroxymethyl-2-methylpyrimidine + Glycolaldehyde + 0.5 O2 + Phosphate in the cytosol. 4 amino 5 hydroxymethyl 2 methylpyrimidine synthetase, encoded by k141_92_10.
- Dethiobiotin + 2 Sulfur => Biotin + Hydrogen sulfide in the cytosol. Biotin synthase (EC 2.8.1.6), encoded by k141_72_18.

Amino acid metabolism: Cysteine and Methionine metabolism
- O Acetyl L homoserine + Hydrogen sulfide => Acetate + L-Homocysteine + H+ in the cytosol. O-aceytlhomoserine thiol lyase, encoded by k141_31_198.

Purine metabolism (De novo)
- 5-amino-1-(5-phospho-D-ribosyl)imidazole + ATP + CO2 + H2O => 5-amino-1-(5-phospho-D-ribosyl)imidazole-4-carboxylate + ADP + 2 H+ + Phosphate in the cytosol. Phosphoribosylaminoimidazole carboxylase  ATP dependent, encoded by k141_71_11.
- ATP + Glycine + 5-Phospho-beta-D-ribosylamine <=> ADP + N1-(5-Phospho-D-ribosyl)glycinamide + H+ + Phosphate in the cytosol. Phosphoribosylamine---glycine ligase (EC 6.3.4.13), encoded by k141_67_257.

IMP Biosynthesis
- 5-amino-1-(5-phospho-D-ribosyl)imidazole + CO2 <=> 5-amino-1-(5-phospho-D-ribosyl)imidazole-4-carboxylate + H+ in the cytosol. Phosphoribosylaminoimidazole carboxylase (EC 4.1.1.21), encoded by k141_71_11 or (k141_25_1 and k141_71_11).

Glycerolipid metabolism
- D-Glyceraldehyde + H+ + Nicotinamide adenine dinucleotide phosphate - reduced <=> Glycerol + Nicotinamide adenine dinucleotide phosphate in the cytosol. Alcohol dehydrogenase  glycerol  NADP (EC 1.1.1.2, 1.1.1.21, 1.1.1.372, 1.1.1.72), encoded by k141_28_29 or k141_37_41 or k141_94_18.

Phenylalanine, tyrosine and tryptophan biosynthesis
- Chorismate + Ammonium => Anthranilate + H2O + H+ + Pyruvate in the cytosol. Anthranilate synthase 2 (EC 4.1.3.27), encoded by k141_32_43 or k141_32_44 or (k141_32_43 and k141_32_44).
- Nicotinamide adenine dinucleotide phosphate + Quinate <=> 3-Dehydroquinate + H+ + Nicotinamide adenine dinucleotide phosphate - reduced in the cytosol. Quinate dehydrogenase  NADP, encoded by k141_81_136.

beta-Alanine metabolism
- L-Carnosine + H2O => Beta-Alanine + L-Histidine in the cytosol. Nalpha-(beta-alanyl)-L-histidine hydrolase IR, encoded by k141_100_118.
- Beta-Alanine + Pyruvate <=> L-Alanine + Malonate semialdehyde in the cytosol. B alanine pyruvate aminotransferase (EC 2.6.1.18), encoded by k141_72_18.

Urea cycle/amino group metabolism
- L-Arginine + H2O => Ornithine + Urea in the cytosol. Arginase (EC 3.5.3.1), encoded by k141_45_30.

Alanine, aspartate and glutamate metabolism
- L-Aspartate + H+ => L-Alanine + CO2 in the cytosol. Aspartate 4-decarboxylase (EC 4.1.1.12), encoded by k141_25_26.

arsenate detoxification II
- Arsenate + Reduced thioredoxin + 2 H+ => Arsenite + H2O + Oxidized thioredoxin in the cytosol. Arsenate reductase (thioredoxin) (EC 1.20.4.1, 1.20.4.4), encoded by k141_82_27.

Cell Envelope Biosynthesis, Cellulose Metabolism
- Cellobiose + H2O => 2 D-Glucose in the periplasm. Beta glucosidase  periplasmic, encoded by k141_67_56.

Alternate Carbon and Nitrogen source, Nucleotide Metabolism
- 3-Ureidoisobutyrate + H2O + 2 H+ => L-3-Amino-isobutanoate + CO2 + Ammonium in the cytosol. Beta ureidopropionase, no gene assigned.

ROS Detoxification
- 2 Hydrogen peroxide => 2 H2O + O2 in the cytosol. Catalase (EC 1.11.1.21, 1.11.1.6), encoded by k141_68_3.
- 2 H+ + 2 Superoxide anion => Hydrogen peroxide + O2 in the cytosol. Superoxide dismutase (EC 1.15.1.1), encoded by k141_92_5.

Other function
- Choline + Flavin adenine dinucleotide oxidized => Betaine aldehyde + Flavin adenine dinucleotide reduced in the cytosol. Choline dehydrogenase  FAD dependent (EC 1.1.99.1), encoded by k141_28_29.

Alternate Carbon and Nitrogen source, D Amino acids Metabolism
- Flavin adenine dinucleotide oxidized + H2O + D-Methionine => 2-keto-4-methylthiobutyrate + Flavin adenine dinucleotide reduced + Ammonium in the cytosol. D Amino acid dehydrogenase  D met, no gene assigned.

Pyrimidine Biosynthesis
- Nicotinamide adenine dinucleotide - reduced + Orotate + H+ => (S)-Dihydroorotate + Nicotinamide adenine dinucleotide in the cytosol. Dihydoorotic acid dehydrogenase (EC 1.3.1.14), encoded by k141_45_83.

Alternate Carbon, Ascorbate and Aldarate Metabolism
- 2,5-diketo-D-gluconate + H+ + Nicotinamide adenine dinucleotide phosphate - reduced => 2-Dehydro-D-gluconate + Nicotinamide adenine dinucleotide phosphate in the cytosol. 2 5 diketo D gluconate reductase, encoded by k141_37_41.

Methionine Salvage
- 2,3-diketo-5-methylthio-1-phosphopentane + H2O => 1,2-Dihydroxy-5-(methylthio)pent-1-en-3-one + Phosphate in the cytosol. Enolase-phosphatase E1 (EC 3.1.3.77), no gene assigned.

Energy Metabolism
- Flavin adenine dinucleotide reduced + Menaquinone 8 => Flavin adenine dinucleotide oxidized + Menaquinol 8 in the cytosol. Menaquinone:FAD oxidoreductase, encoded by k141_106_51 or (k141_106_51 and k141_106_52).

Methane metabolism
- Formate + Nicotinamide adenine dinucleotide => CO2 + Nicotinamide adenine dinucleotide - reduced in the cytosol. Formate dehydrogenase (EC 1.2.1.2), encoded by k141_82_17 or k141_83_35.

Phosphate and sulfur
- Flavin mononucleotide reduced C17H21N4O9P + O2 + Taurine => Aminoacetaldehyde C2H5NO + FMN C17H19N4O9P + H2O + H+ + Sulfite in the cytosol. FMN dependent monooxygenase  taurine, no gene assigned.

Photosynthesis
- 2 Reduced ferredoxin + H+ + Nicotinamide adenine dinucleotide phosphate <=> 2 Oxidized ferredoxin + Nicotinamide adenine dinucleotide phosphate - reduced in the cytosol. Ferredoxin---NADP+ reductase (EC 1.18.1.2), encoded by k141_32_59.
- H+ + Nicotinamide adenine dinucleotide phosphate - reduced + 0.5 O2 => H2O + Nicotinamide adenine dinucleotide phosphate in the cytosol. Mehler reaction (EC 1.6.3.2), encoded by k141_59_66.

Cholesterol metabolism
- Farnesyl diphosphate + Isopentenyl diphosphate => Geranylgeranyl diphosphate + Diphosphate in the cytosol. Farnesyltranstransferase (EC 2.5.1.29), encoded by k141_44_33 or k141_47_87 or k141_67_266.

Lysine degradation
- Glutaryl-CoA mitochondria <=> Crotonoyl-CoA + CO2 + H+ in the cytosol. GCDH, no gene assigned.

Vitamin B12 and protoheme metabolism
- Adenosyl cobinamide + GTP <=> Adenosyl cobinamide phosphate + GDP + H+ in the cytosol. GDOCBIK, no gene assigned.

Glucan Metabolism
- Beta-1,3/1,4-glucan (Barley, n=4, Glc beta1->3,4 Glc) + 3 H2O => 4 D-Glucose in the cytosol. Glucan hydrolysis by beta-1,4- and beta-1,3 glucosidase, encoded by k141_67_143 or k141_76_38.
- Beta-1,3/1,4-glucan (Barley, n=6, Glc beta1->3,4 Glc) + 5 H2O => 6 D-Glucose in the cytosol. Glucan hydrolysis by beta-1,4- and beta-1,3 glucosidase, encoded by k141_67_143 or k141_76_38.

Photorespiration/Glyoxylate Degredation
- Glyoxylate + H+ + Nicotinamide adenine dinucleotide - reduced + Ammonium => Glycine + H2O + Nicotinamide adenine dinucleotide in the cytosol. Gylcine dehydrogenase (deamidating), encoded by k141_100_70.

Calvin cycle/Pentose phosphate pathway
- (R)-S-Lactoylglutathione <=> Reduced glutathione + Methylglyoxal in the cytosol. Glyoxalase I; Ni-dependent (EC 4.4.1.5), encoded by k141_100_92.

Glutathione metabolism
- 2 Reduced glutathione + Hydrogen peroxide => Oxidized glutathione + 2 H2O in the extracellular space. Glutathione peroxidase (EC 1.11.1.9), encoded by k141_36_165.
- 2 Reduced glutathione + Hydrogen peroxide => Oxidized glutathione + 2 H2O in the cytosol. Glutathione peridoxase (EC 1.11.1.9), encoded by k141_113_195 or k141_36_165.

Hydrogen production
- H+ + Nicotinamide adenine dinucleotide phosphate - reduced <=> Hydrogen + Nicotinamide adenine dinucleotide phosphate in the cytosol. Bidirectional [NiFe] Hydrogenase (EC 1.12.1.3, 1.12.1.5), encoded by k141_82_17 and k141_82_19.

Nitrite metabolism
- 2 H+ + Hydroxylamine + Nicotinamide adenine dinucleotide - reduced <=> H2O + Nicotinamide adenine dinucleotide + Ammonium in the cytosol. Hydroxylamine reductase (EC 1.7.1.10, 1.7.99.1), encoded by k141_97_21.
- Nitrate + Reduced thioredoxin => H2O + Nitrite + Oxidized thioredoxin in the cytosol. NTRARz, encoded by k141_113_195.

Teichoic acid biosynthesis
- All trans Hexaprenyl diphosphate + Isopentenyl diphosphate => All-trans-Heptaprenyl diphosphate + Diphosphate in the cytosol. Trans-hexaprenyltranstransferase (EC 2.5.1.-), encoded by k141_67_266.

Tyrosine metabolism
- 2-Hydroxyhepta-2-4-dienedioate <=> 2-Oxohept-3-ene-1,7-dioate in the cytosol. 2-hydroxyhepta-2,4-diene-1,7-dioate isomerase, encoded by k141_36_52.
- 2-Oxohept-3-ene-1,7-dioate + H2O => 2,4-Dihydroxyhept-2-enedioate in the cytosol. 2-oxo-hept-3-ene-1,7-dioate hydratase (EC 4.2.1.-), no gene assigned.

Sulfite metabolism
- Mercaptopyruvate + Sulfite => Pyruvate + Thiosulfate in the cytosol. 3-Mercaptopyruvate:Cyanide Sulfurtransferase, no gene assigned.

Citrate cycle (TCA cycle)
- Isocitrate + Nicotinamide adenine dinucleotide <=> 2-Oxoglutarate + CO2 + Nicotinamide adenine dinucleotide - reduced in the cytosol. Isocitrate dehydrogenase (NAD) (EC 1.1.1.286, 1.1.1.41), encoded by k141_47_75.

Fatty acid elongation
- Acetyl-CoA + 20 H+ + 7 Malonyl CoA + 14 Nicotinamide adenine dinucleotide phosphate - reduced => 7 CO2 + 8 Coenzyme A + 6 H2O + Hexadecanoate (n-C16:0) + 14 Nicotinamide adenine dinucleotide phosphate in the cytosol. B-ketoacyl synthetase (palmitate, n-C16:0) (EC 2.3.1.41, 2.3.1.85), encoded by (k141_36_3 and k141_90_129) or (k141_63_19 and k141_90_129 and k141_94_31) or (k141_36_3 and k141_48_7 and k141_63_19 and k141_90_129 and k141_94_31).

Channel-type facilitator
- H+ [extracellular space] + Potassium [cytosol] => H+ [cytosol] + Potassium [extracellular space]. Potassium transport out via proton antiport, encoded by k141_59_128.
- Zinc [extracellular space] => Zinc [cytosol]. Cation Diffusion Facilitator (Cdf) Tcdb:2.A.4.2.3, encoded by k141_20_24 or k141_85_115 or k141_90_56.

L-alpha-aminoadipic acid (L-AAA) biosynthesis
- 2-Oxoglutarate + L-Lysine <=> L 2 Aminoadipate 6 semialdehyde + L-Glutamate in the cytosol. R00457, no gene assigned.

Laminarine Metabolism
- H2O + Laminaribiose => 2 D-Glucose in the cytosol. Laminaribiase, encoded by k141_67_143 or k141_76_38.

Membrane Metabolism
- ATP + (R)-3-Hydroxybutanoate + 2 L-Lysine + 2 Nicotinamide adenine dinucleotide phosphate + 3.5 O2 + Octanoyl-CoA (n-C8:0CoA) + Salicylate + L-Serine => ADP + Carboxymycobactin T (R=8 carbon, final carbon is carboxyl group) + CO2 + Coenzyme A + 5 H2O + 2 H+ + 2 Nicotinamide adenine dinucleotide phosphate - reduced + Phosphate in the cytosol. MCBTS3, encoded by k141_20_6 and k141_94_31.

Cofactor and Prosthetic Group Biosynthesis, Terpenoid backbone biosynthesis
- 2-C-methyl-D-erythritol 4-phosphate + CTP + H+ => 4-(cytidine 5'-diphospho)-2-C-methyl-D-erythritol + Diphosphate in the cytosol. 2-C-methyl-D-erythritol 4-phosphate cytidylyltransferase, encoded by k141_113_133 or k141_36_81.

Cell Wall/Membrane/Envelope Metabolism
- H2O + 1D-myo-Inositol 1-phosphate => Myo-Inositol + Phosphate in the cytosol. Myo-inositol 1-phosphatase, encoded by k141_110_15.
- Phosphoenolpyruvate + UDP-N-acetyl-D-glucosamine => Phosphate + UDP-N-acetyl-3-O-(1-carboxyvinyl)-D-glucosamine in the cytosol. UDP-N-acetylglucosamine 1-carboxyvinyltransferase, encoded by k141_68_66.

Cofactor biosynthesis: Folate biosynthesis
- 2 H+ + 5,10-Methylenetetrahydrofolate + Nicotinamide adenine dinucleotide phosphate - reduced => 5-Methyltetrahydrofolate + Nicotinamide adenine dinucleotide phosphate in the cytosol. 5, 10 methylenetetrahydrofolate reductase NADPH (EC 1.5.1.20), encoded by k141_104_5 or k141_63_55.

Respiratory chain
- 3 H+ [cytosol] + Menaquinone 6 [cytosol] + Nicotinamide adenine dinucleotide phosphate - reduced [cytosol] => 2 H+ [extracellular space] + Menaquinol 6 [cytosol] + Nicotinamide adenine dinucleotide phosphate [cytosol]. NDH 1, encoded by k141_59_122 and k141_59_124 and k141_59_128 and k141_59_129 and k141_59_130 and k141_82_18.

Other
- H+ + Ammonia <=> Ammonium in the cytosol. Ammomnium proton dissociation, spontaneous (no gene).

Biomass and maintenance functions
- ATP + H2O => ADP + H+ + Phosphate in the cytosol. Nucleoside-triphosphatase (ATP) (EC 3.6.1.15, 3.6.1.3, 3.6.1.5, 3.6.1.8, 3.6.3.1, 3.6.3.10, 3.6.3.11, 3.6.3.12, 3.6.3.14, 3.6.3.15, 3.6.3.16, 3.6.3.17, 3.6.3.18, 3.6.3.19, 3.6.3.2, 3.6.3.20, 3.6.3.21, 3.6.3.22, 3.6.3.23, 3.6.3.24, 3.6.3.25, 3.6.3.26, 3.6.3.27, 3.6.3.28, 3.6.3.29, 3.6.3.3, 3.6.3.30, 3.6.3.31, 3.6.3.32, 3.6.3.33, 3.6.3.34, 3.6.3.35, 3.6.3.36, 3.6.3.37, 3.6.3.38, 3.6.3.39, 3.6.3.4, 3.6.3.40, 3.6.3.41, 3.6.3.42, 3.6.3.43, 3.6.3.44, 3.6.3.46, 3.6.3.47, 3.6.3.48, 3.6.3.49, 3.6.3.5, 3.6.3.50, 3.6.3.51, 3.6.3.52, 3.6.3.53, 3.6.3.54, 3.6.3.6, 3.6.3.7, 3.6.3.8, 3.6.3.9, 3.6.4.1, 3.6.4.10, 3.6.4.11, 3.6.4.12, 3.6.4.13, 3.6.4.2, 3.6.4.3, 3.6.4.4, 3.6.4.5, 3.6.4.6, 3.6.4.7, 3.6.4.8, 3.6.4.9), encoded by k141_31_125 or k141_91_15.
- ATP + H2O => ADP + H+ + Phosphate in the cytosol. ATP maintenance requirement (EC 3.6.1.15, 3.6.1.3, 3.6.1.5), no gene assigned.

Aromatic Acid Breakdown
- 5-Carboxy-2-oxohept-3-enedioate + H+ => 2-Hydroxyhepta-2-4-dienedioate + CO2 in the cytosol. OPET decarboxylase, encoded by k141_36_52.

Gluconeogenesis
- H+ + Lipoamide + Pyruvate => S-Acetyldihydrolipoamide + CO2 in the cytosol. Pyruvate dehydrogenase (lipoamide) (EC 1.2.4.1), encoded by k141_24_37 or k141_90_100.
- S-Acetyldihydrolipoamide + Coenzyme A <=> Acetyl-CoA + Dihydrolipoamide in the cytosol. Pyruvate dehydrogenase (dihydrolipoamide) reversible (EC 2.3.1.12, 2.3.1.168), encoded by k141_24_37.

Phenylalanine metabolism
- H2O + O2 + Phenethylamine => Hydrogen peroxide + Ammonium + Phenylacetaldehyde in the cytosol. Phenethylamine oxidase (EC 1.4.3.21, 1.4.3.22, 1.4.3.4, 1.4.3.6), no gene assigned.

Aromatic Compounds Degradation, Phenylacetyl CoA Catabolom
- Phenylethyl alcohol + Pyrroloquinoline-quinone + H+ => Phenylacetaldehyde + Reduced pyrroloquinoline-quinone in the periplasm. PhenylethylalcoholPQQ oxidoreductase, no gene assigned.

Inorganic polyphosphates metabolism
- 47 GDP + Polyphosphate 50 => 47 GTP + Inorganic triphosphate in the cytosol. Polyphosphate utilization  GDP dependent, encoded by k141_32_33.
- 47 ATP + Inorganic triphosphate <=> 47 ADP + Polyphosphate 50 in the cytosol. Polyphosphate kinase  PolyP synthesis, encoded by k141_32_33.

CoA Biosynthesis
- D-4'-Phosphopantothenate + ATP + L-Cysteine => N-((R)-4-Phosphopantothenoyl)-L-cysteine + AMP + H+ + Diphosphate in the cytosol. 4'-Phosphopantothenate:L-cysteine ligase (EC 6.3.2.5), encoded by k141_72_113.

Translation
- Alpha-D-Ribose 5-phosphate + Uracil => H2O + Pseudouridine 5 phosphate in the cytosol. Pseudouridylate synthase, encoded by k141_44_49 or k141_92_18.

Pyridoxine Metabolism
- 2 Hydrogen peroxide + Pyridoxamine => 2 H2O + Ammonium + 0.5 O2 + Pyridoxal in the cytosol. Pyridoxal oxidase (EC 1.4.3.5), encoded by k141_100_89.

Raffinose Metabolism
- H2O + Raffinose => D-Fructose + Melibiose in the cytosol. Raffinose hydrolyzing enzyme (EC 3.2.1.26), encoded by k141_106_103 or k141_57_19.

Glycogen and sucrose metabolism
- D-Fructose 6-phosphate + UDPglucose => H+ + Sucrose 6-phosphate + UDP in the cytosol. Sucrose phosphate synthase (EC 2.4.1.14), encoded by k141_83_17.

FUM transport
- Fumarate [extracellular space] + Succinate [cytosol] <=> Fumarate [cytosol] + Succinate [extracellular space]. Succinate:fumarate antiporter, encoded by k141_7_19.

Thiamin Biosynthesis
- L-Cysteine + 1-deoxy-D-xylulose + L-Tyrosine => 4-Hydroxy-benzyl alcohol + 4-Methyl-5-(2-hydroxyethyl)-thiazole + CO2 + H2O + 2 H+ + Ammonium + Pyruvate in the cytosol. THZSN, encoded by k141_92_12.

Tryptophan metabolism
- 2-Oxoglutarate + L-Tryptophan <=> L-Glutamate + Indolepyruvate in the cytosol. Tryptophan transaminase (EC 2.6.1.27), encoded by k141_31_190 or k141_36_93 or k141_44_39 or k141_88_1.

Aminosugar metabolism
- H2O + UDP-N-acetyl-D-glucosamine <=> N-Acetyl-D-mannosamine + H+ + UDP in the cytosol. UDP-N-acetyl-D-glucosamine 2-epimerase (Hydrolysis) (EC 3.2.1.183, 5.1.3.14, 5.1.3.7), encoded by k141_101_191 or k141_14_22 or k141_83_95 or k141_92_71.
- UDP-N-acetyl-D-glucosamine <=> UDP-N-acetyl-D-galactosamine in the cytosol. UDP-N-acetylglucosamine 4-epimerase (EC 5.1.3.2, 5.1.3.7), encoded by k141_83_95 or k141_92_115 or k141_92_41 or k141_92_59.